Reactions with no subsystem in Photobacterium profundum SS9 (part 5 of 5)
Subsystem of Photobacterium profundum SS9 SEED model (ModelSEED/ProjectNotebooks), a genome-scale metabolic model of Photobacterium profundum SS9. It holds 701 reactions and 569 genes.

- 24 UDP-N-acetylglucosamine + Myristoyllipoteichoic acid (n=24), linked, unsubstituted <=> 24 UDP + Myristoyllipoteichoic acid (n=24), linked, N-acetyl-D-glucosamine in the cytosol. myristoyl-lipoteichoic acid synthesis (n=24), linked, N-acetylglucosamine substituted (EC 2.7.8.-), encoded by (peg.4934 and peg.4936) or (peg.4946).
- UDP-N-acetylglucosamine + Phosphoenolpyruvate <=> Phosphate + H+ + UDP-N-acetylglucosamine enolpyruvate in the cytosol. Phosphoenolpyruvate:UDP-N-acetyl-D-glucosamine (EC 2.5.1.7), encoded by peg.5457.
- NADPH + H+ + UDP-N-acetylglucosamine enolpyruvate => NADP + UDP-MurNAc in the cytosol. UDP-N-acetylmuramate:NADP+ oxidoreductase (EC 1.1.1.158), encoded by peg.5636.
- H+ [extracellular] + Cytosine [extracellular] <=> H+ [cytosol] + Cytosine [cytosol]. cytosine transport in via proton symport, encoded by peg.1479.
- S-Dihydroorotate + Ubiquinone-8 => Orotate + Ubiquinol-8 in the cytosol. dihydoorotic acid dehydrogenase (quinone8) (EC 1.3.3.1), encoded by peg.4031.
- 2 H+ + Diisopentadecanoylphosphatidylserine <=> CO2 + Diisopentadecanoylphosphatidylethanolamine in the cytosol. isopentadecanoyl-phosphatidylserine decarboxylase (EC 4.1.1.65), encoded by peg.5566.
- H+ + Malonyl-acyl-carrierprotein- + 6-methyl-heptanoyl-ACP => CO2 + ACP + 8-methyl-3-oxo-nonanoyl-ACP in the cytosol. 6-methyl-heptanoyl-ACP:malonyl-[acyl-carrier-protein] C-acyltransferase (decarboxylating) (EC 2.3.1.0), encoded by (peg.1088 and peg.3431) or (peg.1088 and peg.3714) or (peg.1088 and peg.4267) or (peg.3431 and peg.3435) or (peg.3435 and peg.3714) or (peg.3435 and peg.4267).
- NADPH + H+ + 8-methyl-3-oxo-nonanoyl-ACP <=> NADP + 8-methyl-3-hydroxy-nonanoyl-ACP in the cytosol. 8-methyl-3-oxo-nonanoyl-ACP:NADP+ oxidoreductase (EC 1.1.1.0), encoded by (peg.1680) or (peg.3433).
- 8-methyl-3-hydroxy-nonanoyl-ACP <=> H2O + 8-methyl-trans-non-2-enoyl-ACP in the cytosol. 8-methyl-3-hydroxy-nonanoyl-ACP hydro-lyase (EC 4.2.1.0), encoded by (peg.119) or (peg.5191).
- 2 Phosphate [cytosol] + D-mannose-6-phosphate [extracellular] <=> 2 Phosphate [extracellular] + D-mannose-6-phosphate [cytosol]. Mannose-6-phosphate transport via phosphate antiport, encoded by peg.4612.
- 2 H+ + phosphatidylserine ditetradec-7-enoyl <=> CO2 + phosphatidylethanolamine ditetradec-7-enoyl in the cytosol. Phosphatidylserine decarboxylase (n-C14:1) (EC 4.1.1.65), encoded by peg.5566.
- H2O [cytosol] + ATP [cytosol] + L-Methionine S-oxide [extracellular] => ADP [cytosol] + Phosphate [cytosol] + H+ [cytosol] + L-Methionine S-oxide [cytosol]. L-methionine S-oxide transport via ABC system, encoded by (peg.1977) or (peg.5060) or (peg.5173 and peg.5174 and peg.5175).
- FADH2 + Ubiquinone-8 => FAD + Ubiquinol-8 in the cytosol. succinate dehyrdogenase, encoded by (peg.3281 and peg.3282 and peg.3283) or (peg.3284) or (peg.5571 and peg.5572).
- (S)-Hydroxyhexanoyl-CoA <=> H2O + (2E)-Hexenoyl-CoA in the cytosol. (S)-Hydroxyhexanoyl-CoA hydro-lyase (EC 4.2.1.17), encoded by (peg.2294) or (peg.3194) or (peg.4601).
- NADH + H+ + (2E)-Hexenoyl-CoA => NAD + Hexanoyl-CoA in the cytosol. acyl-CoA dehydrogenase (hexanoyl-CoA) (EC 1.3.99.3), encoded by (peg.4696) or (peg.5157).
- NAD + NADPH <=> NADH + NADP in the cytosol. NADPH:NAD+ oxidoreductase (B-specific) (EC 1.6.1.1), encoded by (peg.5653) or (peg.968 and peg.969).
- ATP + CoA + Propionate <=> ADP + Phosphate + Propionyl-CoA in the cytosol. Propanoate:CoA ligase (ADP-forming) (EC 6.2.1.13), encoded by peg.252 and peg.5598.
- H2O [cytosol] + ATP [cytosol] + gly-asp-L [extracellular] => ADP [cytosol] + Phosphate [cytosol] + H+ [cytosol] + gly-asp-L [cytosol]. Dipeptide transport via ABC system (gly-asp) (EC 3.6.3.23), encoded by (peg.1889) or (peg.2319) or (peg.3370) or (peg.3371 and peg.3372) or (peg.3374) or (peg.4280) or (peg.4510) or (peg.4713 and peg.4714 and peg.4715) or (peg.5008) or (peg.5167 and peg.5168 and peg.5169 and peg.5171).
- H2O [cytosol] + ATP [cytosol] + Hg2+ [cytosol] => ADP [cytosol] + Phosphate [cytosol] + H+ [cytosol] + Hg2+ [extracellular]. Mercury (Hg+2) ABC transporter, encoded by (peg.3461) or (peg.5093).
- H2O [cytosol] + ATP [cytosol] + Ferrichrome [extracellular] => ADP [cytosol] + Phosphate [cytosol] + H+ [cytosol] + Ferrichrome [cytosol]. Ferrichrome ABC transport, encoded by (peg.1939 and peg.1941 and peg.3820) or (peg.1939 and peg.3819 and peg.3820) or (peg.1941 and peg.3820 and peg.3821) or (peg.3819 and peg.3820 and peg.3821).
- H2O [cytosol] + ATP [cytosol] + L-Arginine [extracellular] => ADP [cytosol] + Phosphate [cytosol] + L-Arginine [cytosol] + H+ [cytosol]. L-Arginine-ABC transport (EC 3.6.3.21, 3.A.1.3.-), encoded by peg.4342 and peg.4344 and peg.4345.
- L-Arginine [extracellular] + Ornithine [cytosol] <=> L-Arginine [cytosol] + Ornithine [extracellular]. arginine/ornithine antiporter, encoded by (peg.2708) or (peg.3834) or (peg.829).
- H2O [cytosol] + ATP [cytosol] + Ornithine [extracellular] => ADP [cytosol] + Phosphate [cytosol] + Ornithine [cytosol] + H+ [cytosol]. L-Ornithine-ABC transport (EC 3.6.3.21), encoded by (peg.1212) or (peg.5006).
- NADH + 2 H+ + 2 NO <=> H2O + NAD + Nitrous oxide in the cytosol. Nitrous-oxide:(acceptor) oxidoreductase (NO-forming) (EC 1.7.99.7), encoded by (peg.1130) or (peg.1131).
- NADH + Nitrous oxide => H2O + NAD + N2 in the cytosol. Nitrogen:(NAD) oxidoreductase (N2O-forming) (EC 1.7.99.6), encoded by peg.908.
- 2 Phosphate [cytosol] + L-Fucose 1-phosphate [extracellular] <=> 2 Phosphate [extracellular] + L-Fucose 1-phosphate [cytosol]. Fucose 1-phosphate transport via phosphate antiport, encoded by peg.4612.
- ATP + GTP <=> AMP + Guanosine 5'-triphosphate,3'-diphosphate in the cytosol. ATP:GTP 3'-pyrophosphotransferase (EC 2.7.6.5), encoded by (peg.2411) or (peg.5308).
- H2O + Guanosine 5'-triphosphate,3'-diphosphate => Phosphate + H+ + Guanosine 3',5'-bis(diphosphate) in the cytosol. Guanosine 3'-diphosphate 5'-triphosphate 5'-phosphohydrolase (EC 3.6.1.11), encoded by peg.5734.
- H2O + Guanosine 3',5'-bis(diphosphate) => PPi + GDP in the cytosol. Guanosine-3',5'-bis(diphosphate) 3'-pyrophosphohydrolase (EC 3.1.7.2), encoded by peg.2411.
- H+ + Malonyl-acyl-carrierprotein- + 10-methyl-undecanoyl-ACP => CO2 + ACP + 12-methyl-3-oxo-tridecanoyl-ACP in the cytosol. 10-methyl-undecanoyl-ACP:malonyl-[acyl-carrier-protein] C-acyltransferase (decarboxylating) (EC 2.3.1.0), encoded by (peg.1088 and peg.3431) or (peg.1088 and peg.3714) or (peg.1088 and peg.4267) or (peg.3431 and peg.3435) or (peg.3435 and peg.3714) or (peg.3435 and peg.4267).
- NADPH + H+ + 12-methyl-3-oxo-tridecanoyl-ACP <=> NADP + 12-methyl-3-hydroxy-tridecanoyl-ACP in the cytosol. 12-methyl-3-oxo-tridecanoyl-ACP:NADP+ oxidoreductase (EC 1.1.1.0), encoded by (peg.1680) or (peg.3433).
- 12-methyl-3-hydroxy-tridecanoyl-ACP <=> H2O + 12-methyl-trans-tridec-2-enoyl-ACP in the cytosol. 12-methyl-3-hydroxy-tridecanoyl-ACP hydro-lyase (EC 4.2.1.0), encoded by (peg.119) or (peg.5191).
- 2 H+ + Diisotetradecanoylphosphatidylserine <=> CO2 + Diisotetradecanoylphosphatidylethanolamine in the cytosol. isotetradecanoyl-phosphatidylserine decarboxylase (EC 4.1.1.65), encoded by peg.5566.
- H+ [extracellular] + L-Lactate [extracellular] <=> H+ [cytosol] + L-Lactate [cytosol]. L-lactate reversible transport via proton symport, encoded by (peg.3668) or (peg.4486) or (peg.4621).
- NADP + Protein dithiol <=> NADPH + H+ + Protein disulfide in the cytosol. NADPH:protein-disulfide oxidoreductase (EC 1.8.1.8), encoded by peg.5589.
- ATP + NH3 + Undecaprenyl-diphospho-N-acetylmuramoyl-(N-acetylglucosamine)-L-alanyl-D-glutamyl-L-lysyl-D-alanyl-D-alanine => ADP + Phosphate + H+ + Undecaprenyl-diphospho-N-acetylmuramoyl-(N-acetylglucosamine)-L-alanyl-D-glutaminyl-L-lysyl-D-alanyl-D-alanine in the cytosol. Undecaprenyl-diphospho-N-acetylmuramoyl-(N-acetylglucosamine)- (EC 6.3.1.2), encoded by peg.5677.
- H2O [cytosol] + ATP [cytosol] + L-alanylglycine [extracellular] => ADP [cytosol] + Phosphate [cytosol] + H+ [cytosol] + L-alanylglycine [cytosol]. Dipeptide transport via ABC system (ala-gly) (EC 3.6.3.23, 3.A.1.5.-), encoded by (peg.1889) or (peg.2319) or (peg.3370) or (peg.3371 and peg.3372) or (peg.3374) or (peg.4280) or (peg.4510) or (peg.4713 and peg.4714 and peg.4715) or (peg.5008) or (peg.5167 and peg.5168 and peg.5169 and peg.5171).
- H+ + Malonyl-acyl-carrierprotein- + 8-methyl-nonanoyl-ACP => CO2 + ACP + 10-methyl-3-oxo-undecanoyl-ACP in the cytosol. 8-methyl-nonanoyl-ACP:malonyl-[acyl-carrier-protein] C-acyltransferase (decarboxylating) (EC 2.3.1.0), encoded by (peg.1088 and peg.3431) or (peg.1088 and peg.3714) or (peg.1088 and peg.4267) or (peg.3431 and peg.3435) or (peg.3435 and peg.3714) or (peg.3435 and peg.4267).
- NADPH + H+ + 10-methyl-3-oxo-undecanoyl-ACP <=> NADP + 10-methyl-3-hydroxy-undecanoyl-ACP in the cytosol. 10-methyl-3-oxo-undecanoyl-ACP:NADP+ oxidoreductase (EC 1.1.1.0), encoded by (peg.1680) or (peg.3433).
- 10-methyl-3-hydroxy-undecanoyl-ACP <=> H2O + 10-methyl-trans-undec-2-enoyl-ACP in the cytosol. 10-methyl-3-hydroxy-undecanoyl-ACP hydro-lyase (EC 4.2.1.0), encoded by (peg.119) or (peg.5191).
- (S)-Hydroxydecanoyl-CoA <=> H2O + (2E)-Decenoyl-CoA in the cytosol. (S)-Hydroxydecanoyl-CoA hydro-lyase (EC 4.2.1.17), encoded by (peg.2294) or (peg.3194) or (peg.4601).
- NADH + H+ + (2E)-Decenoyl-CoA => NAD + Decanoyl-CoA in the cytosol. acyl-CoA dehydrogenase (decanoyl-CoA) (EC 1.3.99.3), encoded by (peg.4696) or (peg.5157).
- H+ [extracellular] + L-Inositol [extracellular] <=> H+ [cytosol] + L-Inositol [cytosol]. inositol transport in via proton symport, encoded by peg.494.
- H2O + 4-(Phosphonooxy)-threonine => Phosphate + H+ + 4-Hydroxy-L-threonine in the cytosol. O-Phospho-4-hydroxy-L-threonine phospho-lyase (adding water) (EC 4.2.3.1), encoded by peg.2780.
- H2O [cytosol] + ATP [cytosol] + Galactose [extracellular] => ADP [cytosol] + Phosphate [cytosol] + H+ [cytosol] + Galactose [cytosol]. D-Galactose ABC transport, encoded by peg.1991 and peg.1992 and peg.1993.
- H2O [cytosol] + ATP [cytosol] + Cbl [extracellular] => ADP [cytosol] + Phosphate [cytosol] + H+ [cytosol] + Cbl [cytosol]. Cob(1)alamin transport via ABC system (EC 3.6.3.33), encoded by peg.2761 and peg.4416 and peg.4417 and peg.5649.
- H+ [extracellular] + Deoxyinosine [extracellular] <=> H+ [cytosol] + Deoxyinosine [cytosol]. deoxyinosine transport in via proton symport, encoded by (peg.1568 and peg.2856) or (peg.1568 and peg.3652) or (peg.1568 and peg.4278).
- 24 CDPglycerol + Diglucosyl-1,2 distearoylglycerol <=> 24 CMP + Stearoyllipoteichoic acid (n=24), linked, unsubstituted in the cytosol. stearoyl-lipoteichoic acid synthesis (n=24), linked, unsubstituted (EC 2.7.8.12), encoded by peg.4983.
- 24 UDP-N-acetylglucosamine + Stearoyllipoteichoic acid (n=24), linked, unsubstituted <=> 24 UDP + Stearoyllipoteichoic acid (n=24), linked, N-acetyl-D-glucosamine in the cytosol. stearoyl-lipoteichoic acid synthesis (n=24), linked, N-acetylglucosamine substituted (EC 2.7.8.-), encoded by (peg.4934 and peg.4936) or (peg.4946).
- 0.5 O2 [cytosol] + 2.5 H+ [cytosol] + Ubiquinol-8 [cytosol] => H2O [cytosol] + 2.5 H+ [extracellular] + Ubiquinone-8 [cytosol]. cytochrome oxidase bo3 (ubiquinol-8: 2.5 protons), encoded by (peg.3281) or (peg.3396 and peg.3397) or (peg.4831 and peg.4832) or (peg.5449 and peg.5450).
- L-Tryptophan [extracellular] + H+ [extracellular] <=> L-Tryptophan [cytosol] + H+ [cytosol]. L-tryptophan transport in via proton symport (EC 2.A.3.1.-), encoded by peg.3598 and peg.4806.
- H+ [cytosol] + Na+ [extracellular] <=> H+ [extracellular] + Na+ [cytosol]. Proton sodium antiport, encoded by (peg.3321 and peg.4413) or (peg.3321 and peg.4854) or (peg.4413 and peg.5001) or (peg.4854 and peg.5001).
- H2O [cytosol] + ATP [cytosol] + Gly-Met [extracellular] => ADP [cytosol] + Phosphate [cytosol] + H+ [cytosol] + Gly-Met [cytosol]. Dipeptide transport via ABC system (gly-met) (EC 3.6.3.23, 3.A.1.5.-), encoded by (peg.1889) or (peg.2319) or (peg.3370) or (peg.3371 and peg.3372) or (peg.3374) or (peg.4280) or (peg.4510) or (peg.4713 and peg.4714 and peg.4715) or (peg.5008) or (peg.5167 and peg.5168 and peg.5169 and peg.5171).
- H+ [extracellular] + Uracil [extracellular] <=> H+ [cytosol] + Uracil [cytosol]. Uracil ion-coupled transport (EC 2.A.40.-.-), encoded by peg.5150.
- 24 CDPglycerol + Diglucosyl-1,2 diisotetradecanoylglycerol <=> 24 CMP + Isotetradecanoyllipoteichoic acid (n=24), linked, unsubstituted in the cytosol. isotetradecanoyl-lipoteichoic acid synthesis (n=24), linked, unsubstituted (EC 2.7.8.12), encoded by peg.4983.
- 24 UDP-N-acetylglucosamine + Isotetradecanoyllipoteichoic acid (n=24), linked, unsubstituted <=> 24 UDP + Isotetradecanoyllipoteichoic acid (n=24), linked, N-acetyl-D-glucosamine in the cytosol. isotetradecanoyl-lipoteichoic acid synthesis (n=24), linked, N-acetylglucosamine substituted (EC 2.7.8.-), encoded by (peg.4934 and peg.4936) or (peg.4946).
- H2O + Allantoate <=> Urea + Ureidoglycolate in the cytosol. Allantoate amidinohydrolase (EC 3.5.3.4), encoded by peg.4519.
- Urea [extracellular] <=> Urea [cytosol]. Urea transport via facilitate diffusion, spontaneous (no gene).
- H2O + 2 H+ + Ureidoglycolate => CO2 + 2 NH3 + Glyoxalate in the cytosol. Ureidoglycolate amidohydrolase (decarboxylating) (EC 3.5.3.19), encoded by peg.4518.
- H2O + NAD + Glyoxalate <=> NADH + 2 H+ + Oxalate in the cytosol. aldehyde dehydrogenase (glyoxylate, NAD), encoded by (peg.1763) or (peg.2350) or (peg.322) or (peg.922).
- 2 Glyoxalate + H+ => CO2 + Tartronate semialdehyde in the cytosol. Glyoxylate carboxy-lyase (dimerizing) (EC 4.1.1.47), encoded by peg.4532.
- NADP + Glycolate <=> NADPH + Glyoxalate + H+ in the cytosol. Glycolate:NADP+ oxidoreductase (EC 1.1.1.79), encoded by GAP FILLING.
- 0.7706 ATP + 0.9496 GTP + 0.5853 CTP + 0.6331 UTP <=> 2.9386 PPi + mRNA in the cytosol. mRNA synthesis, encoded by peg.2230 and peg.2452 and peg.2574 and peg.2656 and peg.2666 and peg.2838 and peg.3386 and peg.5274 and peg.5315 and peg.5625 and peg.5626.
- UDP-N-acetylglucosamine <=> UDP-N-acetyl-D-galactosamine in the cytosol. UDP-N-acetyl-D-glucosamine 4-epimerase (EC 5.1.3.7), encoded by (peg.1060) or (peg.1140 and peg.1141) or (peg.4351) or (peg.4970).
- NAD + (S)-Hydroxyhexanoyl-CoA <=> NADH + H+ + 3-Oxohexanoyl-CoA in the cytosol. (S)-Hydroxyhexanoyl-CoA:NAD+ oxidoreductase (EC 1.1.1.35), encoded by (peg.1192 and peg.1193 and peg.2294) or (peg.1192 and peg.1193 and peg.3194).
- H+ [extracellular] + Deoxyadenosine [extracellular] <=> H+ [cytosol] + Deoxyadenosine [cytosol]. DADNt2, encoded by (peg.1568 and peg.2856) or (peg.1568 and peg.3652) or (peg.1568 and peg.4278).
- 45 CDPglycerol + N-Acetyl-beta-D-mannosaminyl-1,4-N-acetyl-D- glucosaminyldiphosphoundecaprenol <=> 45 CMP + Prenol-45n teichoic acid in the cytosol. CDP-glycerol:poly(glycerophosphate) glycerophosphotransferase (EC 2.7.8.12), encoded by (peg.4956 and peg.4983) or (peg.4974 and peg.4983).
- H2O [cytosol] + ATP [cytosol] + Ala-His [extracellular] => ADP [cytosol] + Phosphate [cytosol] + H+ [cytosol] + Ala-His [cytosol]. Dipeptide transport via ABC system (ala-his) (EC 3.6.3.23, 3.A.1.5.-), encoded by (peg.1889) or (peg.2319) or (peg.3370) or (peg.3371 and peg.3372) or (peg.3374) or (peg.4280) or (peg.4510) or (peg.4713 and peg.4714 and peg.4715) or (peg.5008) or (peg.5167 and peg.5168 and peg.5169 and peg.5171).
- (S)-3-Hydroxyhexadecanoyl-CoA <=> H2O + (2E)-Hexadecenoyl-CoA in the cytosol. (S)-3-Hydroxyhexadecanoyl-CoA hydro-lyase (EC 4.2.1.17), encoded by (peg.2294) or (peg.3194) or (peg.4601).
- NADH + H+ + (2E)-Hexadecenoyl-CoA => NAD + Palmitoyl-CoA in the cytosol. acyl-CoA dehydrogenase (hexadecanoyl-CoA) (EC 1.3.99.3), encoded by (peg.4696) or (peg.5157).
- Nicotinamide ribonucleotide [extracellular] <=> Nicotinamide ribonucleotide [cytosol]. NMN permease, encoded by peg.3685.
- ATP + Nicotinamide ribonucleotide <=> NAD + PPi in the cytosol. ATP:nicotinamide-nucleotide adenylyltransferase (EC 2.7.7.1), encoded by peg.978.
- H2O + Nicotinamide ribonucleotide => Phosphate + H+ + N-Ribosylnicotinamide in the cytosol. Nicotinamide ribonucleotide phosphohydrolase (EC 3.1.3.5), encoded by (peg.1327) or (peg.2014) or (peg.5101) or (peg.963).
- H2O [cytosol] + ATP [cytosol] + Xylose [extracellular] => ADP [cytosol] + Phosphate [cytosol] + H+ [cytosol] + Xylose [cytosol]. D-Xylose-ABC transport, encoded by peg.2691 and peg.2692 and peg.2693.
- H+ [extracellular] + Xylose [extracellular] <=> H+ [cytosol] + Xylose [cytosol]. D-xylose transport in via proton symport, encoded by peg.2687.
- H2O [cytosol] + ATP [cytosol] + Gly-Leu [extracellular] => ADP [cytosol] + Phosphate [cytosol] + Gly-Leu [cytosol]. Gly-Leu ABC transporters (EC 3.A.1.5.-), encoded by (peg.1889) or (peg.2319) or (peg.3370) or (peg.3371 and peg.3372) or (peg.3374) or (peg.4280) or (peg.4510) or (peg.4713 and peg.4714 and peg.4715) or (peg.5008) or (peg.5167 and peg.5168 and peg.5169 and peg.5171).
- L-Proline [extracellular] + Na+ [extracellular] <=> L-Proline [cytosol] + Na+ [cytosol]. Na+:proline symport, encoded by peg.2129.
- FAD + Butyryl-CoA <=> Crotonyl-CoA + FADH2 in the cytosol. Butanoyl-CoA:oxygen 2-oxidoreductase (EC 1.3.3.6), encoded by peg.1198.
- H2O [cytosol] + ATP [cytosol] + Pb [cytosol] => ADP [cytosol] + Phosphate [cytosol] + H+ [cytosol] + Pb [extracellular]. Lead (Pb+2) ABC transporter, encoded by (peg.3461) or (peg.5093).
- H+ [extracellular] + Adenosine [extracellular] <=> H+ [cytosol] + Adenosine [cytosol]. ADNt2r, encoded by (peg.1568 and peg.2856) or (peg.1568 and peg.3652) or (peg.1568 and peg.4278).
- H2O [cytosol] + ATP [cytosol] + ala-L-asp-L [extracellular] => ADP [cytosol] + Phosphate [cytosol] + H+ [cytosol] + ala-L-asp-L [cytosol]. Dipeptide transport via ABC system (ala-asp) (EC 3.6.3.23, 3.A.1.5.-), encoded by (peg.1889) or (peg.2319) or (peg.3370) or (peg.3371 and peg.3372) or (peg.3374) or (peg.4280) or (peg.4510) or (peg.4713 and peg.4714 and peg.4715) or (peg.5008) or (peg.5167 and peg.5168 and peg.5169 and peg.5171).
- 2 H+ + phosphatidylserine ditetradecanoyl <=> CO2 + phosphatidylethanolamine ditetradecanoyl in the cytosol. Phosphatidylserine decarboxylase (n-C14:0) (EC 4.1.1.65), encoded by peg.5566.
- ATP + CoA + H+ + fa6 => PPi + AMP + fa6coa in the cytosol. FACOAL160(ISO) (EC 6.2.1.3), encoded by (peg.15) or (peg.2651) or (peg.3313) or (peg.3538) or (peg.3716) or (peg.548).
- 3 H2O + 7,8-Dihydroneopterin 3'-triphosphate => 3 Phosphate + 3 H+ + Dihydroneopterin in the cytosol. 2-Amino-4-hydroxy-6-(erythro-1,2,3-trihydroxypropyl) (EC 3.1.3.1), encoded by peg.380.
- H+ [extracellular] + chromate [cytosol] <=> H+ [cytosol] + chromate [extracellular]. chromate transport out via proton antiport (EC 2.A.51.-.-), encoded by peg.1041.
- H2O [cytosol] + ATP [cytosol] + Maltohexaose [extracellular] => ADP [cytosol] + Phosphate [cytosol] + H+ [cytosol] + Maltohexaose [cytosol]. maltohexaose transport via ABC system, encoded by (peg.3692) or (peg.440) or (peg.448) or (peg.450) or (peg.451 and peg.452) or (peg.4513) or (peg.768 and peg.769) or (peg.770 and peg.771).
- 2 H+ + phosphatidylserine dihexadec-9-enoyl <=> CO2 + phosphatidylethanolamine dihexadec-9enoyl in the cytosol. Phosphatidylserine decarboxylase (n-C16:1) (EC 4.1.1.65), encoded by peg.5566.
- H2O [cytosol] + ATP [cytosol] + Maltose [extracellular] => ADP [cytosol] + Phosphate [cytosol] + H+ [cytosol] + Maltose [cytosol]. Maltose-ABC transport (EC 3.6.3.18, 3.6.3.19, 3.A.1.1.-), encoded by (peg.3692) or (peg.448) or (peg.4513) or (peg.768 and peg.769).
- H2O [cytosol] + ATP [cytosol] + L-Proline [extracellular] => ADP [cytosol] + Phosphate [cytosol] + H+ [cytosol] + L-Proline [cytosol]. L-Proline-ABC transport (EC 3.6.3.22), encoded by (peg.1863 and peg.1864 and peg.1865) or (peg.1909 and peg.1910).
- H2O [cytosol] + ATP [cytosol] + Gly-Phe [extracellular] => ADP [cytosol] + Phosphate [cytosol] + Gly-Phe [cytosol]. Gly-Phe ABC transporters (EC 3.A.1.5.-), encoded by (peg.1889) or (peg.2319) or (peg.3370) or (peg.3371 and peg.3372) or (peg.3374) or (peg.4280) or (peg.4510) or (peg.4713 and peg.4714 and peg.4715) or (peg.5008) or (peg.5167 and peg.5168 and peg.5169 and peg.5171).
- ATP + H+ + 2,3-Dihydroxybenzoate <=> PPi + (2,3-Dihydroxybenzoyl)adenylate in the cytosol. ATP:2,3-dihydroxybenzoate adenylyltransferase (EC 2.7.7.58), encoded by (peg.1948) or (peg.3924).
- H2O [cytosol] + ATP [cytosol] + Thiamin [extracellular] => ADP [cytosol] + Phosphate [cytosol] + H+ [cytosol] + Thiamin [cytosol]. Thiamin-ABC transport (EC 7.6.2.p), encoded by peg.2637 and peg.2638 and peg.2639.
- H2O + 2',3'-Cyclic AMP => 3'-AMP in the cytosol. 2',3'-Cyclic AMP 3'-nucleotidohydrolase (EC 3.1.4.16), encoded by (peg.1327) or (peg.5520).
- 24 CDPglycerol + Diglucosyl-1,2 dipalmitoylglycerol <=> 24 CMP + Palmitoyllipoteichoic acid (n=24), linked, unsubstituted in the cytosol. palmitoyl-lipoteichoic acid synthesis (n=24), linked, unsubstituted (EC 2.7.8.12), encoded by peg.4983.
- 24 UDP-N-acetylglucosamine + Palmitoyllipoteichoic acid (n=24), linked, unsubstituted <=> 24 UDP + Palmitoyllipoteichoic acid (n=24), linked, N-acetyl-D-glucosamine in the cytosol. palmitoyl-lipoteichoic acid synthesis (n=24), linked, N-acetylglucosamine substituted (EC 2.7.8.-), encoded by (peg.4934 and peg.4936) or (peg.4946).
- H2O + AppppA => 2 ADP in the cytosol. P1,P4-Bis(5'-nucleosyl)-tetraphosphate nucleotidebisphosphohydrolase (EC 3.6.1.41), encoded by peg.2626.
- (S)-3-Hydroxydodecanoyl-CoA <=> H2O + (2E)-Dodecenoyl-CoA in the cytosol. (S)-3-Hydroxydodecanoyl-CoA hydro-lyase (EC 4.2.1.17), encoded by (peg.2294) or (peg.3194) or (peg.4601).
- NADH + H+ + (2E)-Dodecenoyl-CoA => NAD + Lauroyl-CoA in the cytosol. acyl-CoA dehydrogenase (dodecanoyl-CoA) (EC 1.3.99.3), encoded by (peg.4696) or (peg.5157).
- H2O [cytosol] + ATP [cytosol] + Putrescine [extracellular] => ADP [cytosol] + Phosphate [cytosol] + H+ [cytosol] + Putrescine [cytosol]. Putrescine-ABC transport (EC 3.6.3.31), encoded by peg.4117 and peg.4118 and peg.4119 and peg.4120 and peg.4121.
- H2O [cytosol] + ATP [cytosol] + Vitamin B12r [extracellular] => ADP [cytosol] + Phosphate [cytosol] + H+ [cytosol] + Vitamin B12r [cytosol]. Cobalamin uptake in via ABC transport (EC 3.6.3.33), encoded by peg.2761 and peg.4416 and peg.4417.
- (S)-Hydroxyoctanoyl-CoA <=> H2O + (2E)-Octenoyl-CoA in the cytosol. (S)-Hydroxyoctanoyl-CoA hydro-lyase (EC 4.2.1.17), encoded by (peg.2294) or (peg.3194) or (peg.4601).
- NADH + H+ + (2E)-Octenoyl-CoA => NAD + Octanoyl-CoA in the cytosol. acyl-CoA dehydrogenase (octanoyl-CoA) (EC 1.3.99.3), encoded by (peg.4696) or (peg.5157).
- O2 + S-Dihydroorotate => H2O2 + Orotate in the cytosol. (S)-Dihydroorotate:oxygen oxidoreductase (EC 1.3.3.1), encoded by peg.4031.
- NAD + (S)-3-Hydroxytetradecanoyl-CoA <=> NADH + H+ + 3-Oxotetradecanoyl-CoA in the cytosol. (S)-3-Hydroxytetradecanoyl-CoA:NAD+ oxidoreductase (EC 1.1.1.35), encoded by (peg.1192 and peg.1193 and peg.2294) or (peg.1192 and peg.1193 and peg.3194).
- H2O [cytosol] + ATP [cytosol] + ala-L-Thr-L [extracellular] => ADP [cytosol] + Phosphate [cytosol] + H+ [cytosol] + ala-L-Thr-L [cytosol]. Dipeptide transport via ABC system (ala-thr) (EC 3.A.1.5.-), encoded by (peg.1889) or (peg.2319) or (peg.3370) or (peg.3371 and peg.3372) or (peg.3374) or (peg.4280) or (peg.4510) or (peg.4713 and peg.4714 and peg.4715) or (peg.5008) or (peg.5167 and peg.5168 and peg.5169 and peg.5171).
- H2O [cytosol] + ATP [cytosol] + D-Methionine [extracellular] => ADP [cytosol] + Phosphate [cytosol] + H+ [cytosol] + D-Methionine [cytosol]. D-Methionine-ABC transport (EC 7.4.2.j), encoded by (peg.1977) or (peg.5060) or (peg.5173 and peg.5174 and peg.5175).
- 2 H+ + Dianteisopentadecanoylphosphatidylserine <=> CO2 + Dianteisopentadecanoylphosphatidylethanolamine in the cytosol. anteisopentadecanoyl-phosphatidylserine decarboxylase (EC 4.1.1.65), encoded by peg.5566.
- H2O [cytosol] + ATP [cytosol] + gly-pro-L [extracellular] => ADP [cytosol] + Phosphate [cytosol] + H+ [cytosol] + gly-pro-L [cytosol]. Dipeptide transport via ABC system (gly-pro-L) (EC 3.A.1.5.-), encoded by (peg.1889) or (peg.2319) or (peg.3370) or (peg.3371 and peg.3372) or (peg.3374) or (peg.4280) or (peg.4510) or (peg.4713 and peg.4714 and peg.4715) or (peg.5008) or (peg.5167 and peg.5168 and peg.5169 and peg.5171).
- H2O + gly-pro-L => Glycine + H+ + L-Proline in the cytosol. aminopeptidase (EC 3.4.11.2), encoded by (peg.2715) or (peg.2981 and peg.2982) or (peg.3060) or (peg.3791) or (peg.4029) or (peg.5203).
- H2O + Nicotinate ribonucleotide => Phosphate + H+ + Nicotinate D-ribonucleoside in the cytosol. Nicotinate D-ribonucleotide phosphohydrolase (EC 3.1.3.5), encoded by (peg.1327) or (peg.2014) or (peg.5101) or (peg.963).
- Phosphate + Nicotinate D-ribonucleoside <=> Niacin + Ribose 1-phosphate in the cytosol. Nicotinate D-ribonucleoside:orthophosphate ribosyltransferase (EC 2.4.2.1), encoded by (peg.2861) or (peg.63).
- kdo2-lipid a + ADP-L-glycero-D-manno-heptose <=> ADP + heptosyl-kdo2-lipidA in the cytosol. heptosyltransferase I (LPS core synthesis) (EC 2.4.1.-), encoded by peg.2432.
- ADP-L-glycero-D-manno-heptose + heptosyl-kdo2-lipidA <=> ADP + heptosyl-heptosyl-kdo2-lipidA in the cytosol. heptosyltransferase II (LPS core synthesis) (EC 2.4.1.-), encoded by INITIAL GAP FILLING.
- ATP + heptosyl-heptosyl-kdo2-lipidA <=> ADP + phospho-heptosyl-heptosyl-kdo2-lipidA in the cytosol. LPS heptose kinase I (LPS core synthesis) (EC 2.7.-.-), encoded by INITIAL GAP FILLING.
- ADP-L-glycero-D-manno-heptose + phospho-heptosyl-heptosyl-kdo2-lipidA <=> ADP + heptosyl-phospho-heptosyl-heptosyl-kdo2-lipidA in the cytosol. heptosyltransferase III (LPS core synthesis) (EC 2.4.1.-), encoded by INITIAL GAP FILLING.
- ATP + heptosyl-phospho-heptosyl-heptosyl-kdo2-lipidA <=> ADP + phospho-heptosyl-phospho-heptosyl-heptosyl-kdo2-lipidA in the cytosol. LPS heptose kinase II (LPS core synthesis), encoded by INITIAL GAP FILLING.
- CMP-KDO + phospho-heptosyl-phospho-heptosyl-heptosyl-kdo2-lipidA <=> CMP + kdo-phospho-heptosyl-phospho-heptosyl-heptosyl-kdo2-lipidA in the cytosol. 3-deoxy-D-manno-octulosonic acid transferase III (LPS core biosynthesis), encoded by INITIAL GAP FILLING.
- 2 H+ [cytosol] + H2 [cytosol] + Ubiquinone-8 [cytosol] => 2 H+ [extracellular] + Ubiquinol-8 [cytosol]. hydrogenase (ubiquinone-8: 2 protons) (EC 1.18.99.1), encoded by peg.4832.
- H2O + PPi => 2 Phosphate + 2 H+ in the cytosol. Pyrophosphate phosphohydrolase (EC 3.6.1.1), encoded by (peg.1461) or (peg.2607) or (peg.3770).
- Phosphate [cytosol] + H+ [cytosol] => Phosphate [extracellular] + H+ [extracellular]. PIt6 (EC 2.A.20.-.-), encoded by peg.2671.
- Succinylbenzoyl-CoA => CoA + 1-4-Dihydroxy-2-naphthoate in the cytosol. O-Succinylbenzoyl-CoA 1,4-dihydroxy-2-naphthoate-lyase (EC 4.1.3.36), encoded by peg.1127 and peg.1128.
- 2 H+ + phosphatidylserine dioctadec-11-enoyl <=> CO2 + phosphatidylethanolamine dioctadec-11-enoyl in the cytosol. Phosphatidylserine decarboxylase (n-C18:1) (EC 4.1.1.65), encoded by peg.5566.
- H2O [cytosol] + ATP [cytosol] + Ala-Gln [extracellular] => ADP [cytosol] + Phosphate [cytosol] + H+ [cytosol] + Ala-Gln [cytosol]. Dipeptide transport via ABC system (ala-gln) (EC 3.6.3.23, 3.A.1.5.-), encoded by (peg.1889) or (peg.2319) or (peg.3370) or (peg.3371 and peg.3372) or (peg.3374) or (peg.4280) or (peg.4510) or (peg.4713 and peg.4714 and peg.4715) or (peg.5008) or (peg.5167 and peg.5168 and peg.5169 and peg.5171).
- ATP + 2 D-Alanine => ADP + Phosphate + H+ + Ala-Ala in the cytosol. D-AlanineD-Alanine ligase (ADP-forming) (EC 6.3.2.4), encoded by (peg.4231) or (peg.996).
- ATP + Ala-Ala + UDP-N-acetylmuramoyl-L-alanyl-D-gamma-glutamyl-meso-2-6-diaminopimelate => ADP + Phosphate + H+ + UDP-N-acetylmuramoyl-L-alanyl-D-glutamyl-6-carboxy-L-lysyl-D-alanyl- D-alanine in the cytosol. UDP-N-acetylmuramoyl-L-alanyl-D-glutamyl-meso-2,6- (EC 6.3.2.10), encoded by peg.5436.
- H+ [extracellular] + L-Valine [extracellular] <=> H+ [cytosol] + L-Valine [cytosol]. L-valine transport in via proton symport, encoded by (peg.1572) or (peg.1573) or (peg.2793) or (peg.5618).
- H+ [extracellular] + Deoxycytidine [extracellular] <=> H+ [cytosol] + Deoxycytidine [cytosol]. Deoxycytidine ion-coupled transport, encoded by (peg.1568 and peg.2856) or (peg.1568 and peg.3652) or (peg.1568 and peg.4278).
- H2O + ATP => ADP + Phosphate + H+ in the cytosol. ATP phosphohydrolase (protein-secreting) (EC 3.6.1.3), spontaneous (no gene).
- H+ + 2-isopropyl-3-oxosuccinate => CO2 + 4MOP in the cytosol. 2-Oxo-4-methyl-3-carboxypentanoate decarboxylation, spontaneous (no gene).
- H2O + 5-Hydroxyisourate => CO2 + (R)-Allantoin in the cytosol. rxn04132, spontaneous (no gene).
- H2O + 5-Hydroxyisourate => CO2 + (S)(+)-Allantoin_C4H6N4O3 in the cytosol. rxn04133, spontaneous (no gene).
- H2O [cytosol] => H2O [extracellular]. H2Ot5, spontaneous (no gene).
- CO2 [extracellular] <=> CO2 [cytosol]. CO2 transport via diffusion, spontaneous (no gene).
- O2 [extracellular] <=> O2 [cytosol]. O2 transport via diffusion, spontaneous (no gene).
- L-Glutamate5-semialdehyde => H2O + H+ + 1-Pyrroline-5-carboxylate in the cytosol. L-glutamate 5-semialdehyde dehydratase (spontaneous), spontaneous (no gene).
- H+ + 2-Amino-3-oxo-4-phosphonooxybutyrate => CO2 + 3-Amino-2-oxopropyl phosphate in the cytosol. rxn05116, spontaneous (no gene).
- L-2-Amino-6-oxopimelate => H2O + H+ + tetrahydrodipicolinate in the cytosol. rxn03012 (EC 3.5.99.-), spontaneous (no gene).
- 2 H+ + Carbamate <=> CO2 + NH3 in the cytosol. carbamate hydro-lyase (EC 4.2.1.104), spontaneous (no gene).
- H+ + L-2-Amino-acetoacetate => CO2 + Aminoacetone in the cytosol. L-2-amino-3-oxobutanoate decarboxylation (spontaneous), spontaneous (no gene).
- H+ + 5-Hydroxy-2-oxo-4-ureido-2,5-dihydro-1H-imidazole-5-carboxylate => CO2 + (R)-Allantoin in the cytosol. rxn04457, spontaneous (no gene).
- H+ + 5-Hydroxy-2-oxo-4-ureido-2,5-dihydro-1H-imidazole-5-carboxylate => CO2 + (S)(+)-Allantoin_C4H6N4O3 in the cytosol. rxn04456 (EC 4.1.1.-), spontaneous (no gene).
- 2-Aminoadipate 6-semialdehyde => H2O + H+ + delta1-Piperideine-6-L-carboxylate in the cytosol. 2-Aminoadipate 6-semialdehyde (EC 1.4.1.18), spontaneous (no gene).
- 2-Oxo-6-aminocaproate => H2O + H+ + delta1-Piperideine-2-carboxylate in the cytosol. 6-Amino-2-oxohexanoate cyclation, spontaneous (no gene).
- H2O [cytosol] + ATP [cytosol] + Mg [extracellular] => ADP [cytosol] + Phosphate [cytosol] + H+ [cytosol] + Mg [cytosol]. magnesium transport via ABC system (EC 3.6.3.2, 7.2.2.m), encoded by UNIVERSAL.
- H2O [cytosol] + ATP [cytosol] + fe3 [extracellular] => ADP [cytosol] + Phosphate [cytosol] + H+ [cytosol] + fe3 [cytosol]. Fe3+-ABC transport (EC 3.6.3.30, 7.2.2.e), encoded by UNIVERSAL.
- H2O + NAD + Glycolaldehyde <=> NADH + 2 H+ + Glycolate in the cytosol. glycolaldehyde:NAD+ oxidoreductase (EC 1.2.1.21), encoded by GAP FILLING.
- H2O + 5-Amino-6--5-phosphoribitylaminouracil => Phosphate + H+ + 4--1-D-Ribitylamino-5-aminouracil in the cytosol. pyrimidine phosphatase (EC 3.1.3.-), encoded by GAP FILLING.
- H2O [cytosol] + ATP [cytosol] + Mn2+ [extracellular] => ADP [cytosol] + Phosphate [cytosol] + Mn2+ [cytosol] + H+ [cytosol]. Manganese-ABC transport (EC 3.6.3.35, 3.A.1.15.-, 7.2.2.c), encoded by GAP FILLING.
- H2O [cytosol] + ATP [cytosol] + Co2+ [extracellular] => ADP [cytosol] + Phosphate [cytosol] + H+ [cytosol] + Co2+ [cytosol]. Cobalt-ABC transport, encoded by GAP FILLING.
- NADH + H+ + But-2-enoyl-[acyl-carrier protein] => NAD + Butyryl-ACP in the cytosol. Butyryl-[acyl-carrier protein]:malonyl-CoA (EC 1.3.1.9), encoded by GAP FILLING.
- NADH + H+ + (2E)-Dodecenoyl-[acp] => NAD + Dodecanoyl-ACP in the cytosol. Dodecanoyl-[acyl-carrier protein]:malonyl-CoA (EC 1.3.1.9), encoded by GAP FILLING.
- NADH + H+ + (2E)-Octenoyl-[acp] => NAD + Octanoyl-ACP in the cytosol. Octanoyl-[acyl-carrier protein]:malonyl-CoA (EC 1.3.1.9), encoded by GAP FILLING.
- NADH + H+ + (2E)-Hexenoyl-[acp] => NAD + Hexanoyl-ACP in the cytosol. Hexanoyl-[acyl-carrier protein]:malonyl-CoA (EC 1.3.1.9), encoded by GAP FILLING.
- NADH + H+ + (2E)-Decenoyl-[acp] => NAD + Decanoyl-ACP in the cytosol. Decanoyl-[acyl-carrier protein]:malonyl-CoA (EC 1.3.1.9), encoded by GAP FILLING.
- H2O [cytosol] + ATP [cytosol] + Ca2+ [extracellular] => ADP [cytosol] + Phosphate [cytosol] + Ca2+ [cytosol] + H+ [cytosol]. calcium transport via ABC system (EC 3.6.3.-), encoded by GAP FILLING.
- L-Lysine [cytosol] + H+ [extracellular] <=> L-Lysine [extracellular] + H+ [cytosol]. LYSt3r, encoded by (peg.2526) or (peg.337) or (peg.81).
- H2O [cytosol] + ATP [cytosol] + L-Lysine [extracellular] => ADP [cytosol] + Phosphate [cytosol] + L-Lysine [cytosol] + H+ [cytosol]. L-Lysine-ABC transport (EC 3.6.3.21), encoded by (peg.1212) or (peg.5006).
- H2O [cytosol] + ATP [cytosol] + D-Ribose [cytosol] => ADP [cytosol] + Phosphate [cytosol] + H+ [cytosol] + D-Ribose [extracellular]. D-ribose transport out via ABC system (EC 3.A.1.2.-), encoded by (peg.1674 and peg.1675 and peg.1676 and peg.1677) or (peg.1674 and peg.1675 and peg.22).
- H2O [cytosol] + ATP [cytosol] + D-Ribose [extracellular] => ADP [cytosol] + Phosphate [cytosol] + H+ [cytosol] + D-Ribose [cytosol]. D-Ribose ABC transport (EC 3.6.3.17), encoded by (peg.1674 and peg.1675 and peg.1676 and peg.1677) or (peg.1674 and peg.1675 and peg.22).
- H2O [cytosol] + ATP [cytosol] + Cu2+ [extracellular] => ADP [cytosol] + Phosphate [cytosol] + Cu2+ [cytosol] + H+ [cytosol]. Copper transport via ABC system, encoded by (peg.3461) or (peg.4099) or (peg.5093).
- H2O [cytosol] + ATP [cytosol] + Cu2+ [cytosol] => ADP [cytosol] + Phosphate [cytosol] + Cu2+ [extracellular] + H+ [cytosol]. Copper export via ATPase (EC 3.6.3.-, 3.6.3.4, 3.A.3.-.-), encoded by (peg.3461) or (peg.4099) or (peg.5093).